# 2-Oxocarboxylic acid metabolism - Burkholderia oklahomensis C6786
KEGG pathway boc01210
Organism: Burkholderia oklahomensis C6786 (Prokaryotes > Bacteria > Betaproteobacteria > Burkholderia)
Derived from the reference map by orthology, which does not show that the pathway is active here.
Class: Pathway map

[Valine/isoleucine biosynthesis, pyruvate => valine / 2-oxobutanoate => isoleucine (module M00019, complete in this genome)]
1) Pyruvate => (S)-2-Acetolactate. (S)-2-Acetolactate + CO2 <=> 2 Pyruvate (R00226, EC 2.2.1.6). Catalysed by acetolactate synthase I/II/III large subunit: BG90_1644, ilvB (BG90_409), BG90_4496, BG90_5520, BG90_6084; acetolactate synthase I/III small subunit: ilvN (BG90_408).
2) (S)-2-Acetolactate <=> 3-Hydroxy-3-methyl-2-oxobutanoic acid (R05071, EC 1.1.1.86). Catalysed by ketol-acid reductoisomerase: BG90_3707, ilvC (BG90_407).
3) 3-Hydroxy-3-methyl-2-oxobutanoic acid => (R)-2,3-Dihydroxy-3-methylbutanoate. (R)-2,3-Dihydroxy-3-methylbutanoate + NADP+ <=> 3-Hydroxy-3-methyl-2-oxobutanoic acid + NADPH + H+ (R04440, EC 1.1.1.86). Catalysed by ketol-acid reductoisomerase: BG90_3707, ilvC.
- Alternative to steps 2-3: (S)-2-Acetolactate => (R)-2,3-Dihydroxy-3-methylbutanoate. (R)-2,3-Dihydroxy-3-methylbutanoate + NADP+ <=> (S)-2-Acetolactate + NADPH + H+ (R04439, EC 1.1.1.86). Catalysed by ketol-acid reductoisomerase: BG90_3707, ilvC.
4) (R)-2,3-Dihydroxy-3-methylbutanoate => 3-Methyl-2-oxobutanoic acid. (R)-2,3-Dihydroxy-3-methylbutanoate <=> 3-Methyl-2-oxobutanoic acid + H2O (R04441, EC 4.2.1.9). Catalysed by dihydroxy-acid dehydratase: ilvD (BG90_626).
5) 3-Methyl-2-oxobutanoic acid <=> L-Valine. L-Valine + 2-Oxoglutarate <=> 3-Methyl-2-oxobutanoic acid + L-Glutamate (R01214, EC 2.6.1.42). Catalysed by branched-chain amino acid aminotransferase: ilvE (BG90_4583), ilvE (BG90_838).
6) New starting compound: 2-Oxobutanoate => (S)-2-Aceto-2-hydroxybutanoate. Pyruvate + 2-Oxobutanoate <=> (S)-2-Aceto-2-hydroxybutanoate + CO2 (R08648, EC 2.2.1.6). Catalysed by acetolactate synthase I/II/III large subunit: BG90_1644, ilvB, BG90_4496, BG90_5520, BG90_6084; acetolactate synthase I/III small subunit: ilvN.
7) (S)-2-Aceto-2-hydroxybutanoate <=> (R)-3-Hydroxy-3-methyl-2-oxopentanoate (R05069, EC 1.1.1.86). Catalysed by ketol-acid reductoisomerase: BG90_3707, ilvC.
8) (R)-3-Hydroxy-3-methyl-2-oxopentanoate => (R)-2,3-Dihydroxy-3-methylpentanoate. (R)-2,3-Dihydroxy-3-methylpentanoate + NADP+ <=> (R)-3-Hydroxy-3-methyl-2-oxopentanoate + NADPH + H+ (R05068, EC 1.1.1.86). Catalysed by ketol-acid reductoisomerase: BG90_3707, ilvC.
9) (R)-2,3-Dihydroxy-3-methylpentanoate => (S)-3-Methyl-2-oxopentanoic acid. (R)-2,3-Dihydroxy-3-methylpentanoate <=> (S)-3-Methyl-2-oxopentanoic acid + H2O (R05070, EC 4.2.1.9). Catalysed by dihydroxy-acid dehydratase: ilvD.
10) (S)-3-Methyl-2-oxopentanoic acid <=> L-Isoleucine. L-Isoleucine + 2-Oxoglutarate <=> (S)-3-Methyl-2-oxopentanoic acid + L-Glutamate (R02199, EC 2.6.1.42). Catalysed by branched-chain amino acid aminotransferase: ilvE.

[Citrate cycle, first carbon oxidation, oxaloacetate => 2-oxoglutarate (module M00010, complete in this genome)]
1) Oxaloacetate + Acetyl-CoA => Citrate. Citrate + CoA <=> Acetyl-CoA + H2O + Oxaloacetate (R00351, EC 2.3.3.1, 2.3.3.5). Catalysed by citrate synthase: gltA (BG90_4676), BG90_746; 2-methylcitrate synthase: BG90_3812.
2) Citrate => Isocitrate. Citrate <=> cis-Aconitate + H2O (R01325, EC 4.2.1.3). Catalysed by aconitate hydratase A / 2-methylisocitrate dehydratase: acnA (BG90_4665). Then: Isocitrate <=> cis-Aconitate + H2O (R01900, EC 4.2.1.3). Catalysed by aconitate hydratase A / 2-methylisocitrate dehydratase: acnA. Alternatively: Citrate <=> Isocitrate (R01324, EC 4.2.1.3). Catalysed by aconitate hydratase A / 2-methylisocitrate dehydratase: acnA.
3) Isocitrate => 2-Oxoglutarate. Isocitrate + NADP+ <=> Oxalosuccinate + NADPH + H+ (R01899, EC 1.1.1.42). Catalysed by isocitrate dehydrogenase: icd (BG90_738). Then: Oxalosuccinate <=> 2-Oxoglutarate + CO2 (R00268, EC 1.1.1.42). Catalysed by isocitrate dehydrogenase: icd. Alternatively: Isocitrate + NADP+ <=> 2-Oxoglutarate + CO2 + NADPH + H+ (R00267, EC 1.1.1.42). Catalysed by isocitrate dehydrogenase: icd.

[Ornithine biosynthesis, glutamate => ornithine (module M00028, complete in this genome)]
1) L-Glutamate => N-Acetyl-L-glutamate. Acetyl-CoA + L-Glutamate <=> CoA + N-Acetyl-L-glutamate (R00259, EC 2.3.1.1). Catalysed by glutamate N-acetyltransferase / amino-acid N-acetyltransferase: argJ (BG90_2025); amino-acid N-acetyltransferase: argA (BG90_2781).
2) N-Acetyl-L-glutamate => N-Acetyl-L-glutamate 5-phosphate. ATP + N-Acetyl-L-glutamate <=> ADP + N-Acetyl-L-glutamate 5-phosphate (R02649, EC 2.7.2.8). Catalysed by acetylglutamate kinase: argB (BG90_1433).
3) N-Acetyl-L-glutamate 5-phosphate => N-Acetyl-L-glutamate 5-semialdehyde. N-Acetyl-L-glutamate 5-semialdehyde + Orthophosphate + NADP+ <=> N-Acetyl-L-glutamate 5-phosphate + NADPH + H+ (R03443, EC 1.2.1.38). Catalysed by N-acetyl-gamma-glutamyl-phosphate reductase: argC (BG90_1756).
4) N-Acetyl-L-glutamate 5-semialdehyde => N-Acetylornithine. N-Acetylornithine + 2-Oxoglutarate <=> N-Acetyl-L-glutamate 5-semialdehyde + L-Glutamate (R02283, EC 2.6.1.11). Catalysed by acetylornithine/N-succinyldiaminopimelate aminotransferase: BG90_705.
5) N-Acetylornithine => L-Ornithine. N-Acetylornithine + H2O <=> Acetate + L-Ornithine (R00669, EC 3.5.1.16). Catalysed by acetylornithine deacetylase: argE (BG90_3057). Alternatively: N-Acetylornithine + L-Glutamate <=> L-Ornithine + N-Acetyl-L-glutamate (R02282, EC 2.3.1.35). Catalysed by glutamate N-acetyltransferase / amino-acid N-acetyltransferase: argJ.

[Leucine biosynthesis, 2-oxoisovalerate => 2-oxoisocaproate (module M00432, complete in this genome)]
1) 3-Methyl-2-oxobutanoic acid + Acetyl-CoA => alpha-Isopropylmalate. alpha-Isopropylmalate + CoA <=> Acetyl-CoA + 3-Methyl-2-oxobutanoic acid + H2O (R01213, EC 2.3.3.13). Catalysed by 2-isopropylmalate synthase: leuA (BG90_1078), leuA (BG90_404).
2) alpha-Isopropylmalate => (2R,3S)-3-Isopropylmalate. alpha-Isopropylmalate <=> 2-Isopropylmaleate + H2O (R03968, EC 4.2.1.33). Catalysed by 3-isopropylmalate/(R)-2-methylmalate dehydratase large subunit: leuC (BG90_4683); 3-isopropylmalate/(R)-2-methylmalate dehydratase small subunit: leuD (BG90_4684). Then: (2R,3S)-3-Isopropylmalate <=> 2-Isopropylmaleate + H2O (R04001, EC 4.2.1.33). Catalysed by 3-isopropylmalate/(R)-2-methylmalate dehydratase large subunit: leuC; 3-isopropylmalate/(R)-2-methylmalate dehydratase small subunit: leuD.
3) (2R,3S)-3-Isopropylmalate => 4-Methyl-2-oxopentanoate. (2R,3S)-3-Isopropylmalate + NAD+ <=> (2S)-2-Isopropyl-3-oxosuccinate + NADH + H+ (R04426, EC 1.1.1.85). Catalysed by 3-isopropylmalate dehydrogenase: leuB (BG90_4685). Then: 4-Methyl-2-oxopentanoate + CO2 <=> (2S)-2-Isopropyl-3-oxosuccinate (R01652). Non-enzymatic.

[Ectoine biosynthesis, aspartate => ectoine (module M00033, partly present)]
1) L-Aspartate => 4-Phospho-L-aspartate. ATP + L-Aspartate <=> ADP + 4-Phospho-L-aspartate (R00480, EC 2.7.2.4). Catalysed by aspartate kinase: BG90_2870.
2) 4-Phospho-L-aspartate => L-Aspartate 4-semialdehyde. L-Aspartate 4-semialdehyde + Orthophosphate + NADP+ <=> 4-Phospho-L-aspartate + NADPH + H+ (R02291, EC 1.2.1.11). Catalysed by aspartate-semialdehyde dehydrogenase: asd (BG90_4686).
3) L-Aspartate 4-semialdehyde => L-2,4-Diaminobutanoate. L-Glutamate + L-Aspartate 4-semialdehyde <=> 2-Oxoglutarate + L-2,4-Diaminobutanoate (R06977, EC 2.6.1.76). Catalysed by diaminobutyrate-2-oxoglutarate transaminase: BG90_1110.
4) L-2,4-Diaminobutanoate => N(gamma)-Acetyldiaminobutyrate. Reaction R06978. No gene is listed for this step.
5) N(gamma)-Acetyldiaminobutyrate => Ectoine. Reaction R06979. No gene is listed for this step.

[Isoleucine biosynthesis, pyruvate => 2-oxobutanoate (module M00535, partly present)]
1) Pyruvate => (R)-2-Methylmalate. Reaction R07399. No gene is listed for this step.
2) (R)-2-Methylmalate => 2-Methylmaleate. (R)-2-Methylmalate <=> 2-Methylmaleate + H2O (R03896, EC 4.2.1.35). Catalysed by 3-isopropylmalate/(R)-2-methylmalate dehydratase large subunit: leuC; 3-isopropylmalate/(R)-2-methylmalate dehydratase small subunit: leuD.
3) 2-Methylmaleate => D-erythro-3-Methylmalate. 2-Methylmaleate + H2O <=> D-erythro-3-Methylmalate (R03898, EC 4.2.1.35). Catalysed by 3-isopropylmalate/(R)-2-methylmalate dehydratase large subunit: leuC; 3-isopropylmalate/(R)-2-methylmalate dehydratase small subunit: leuD.
4) D-erythro-3-Methylmalate => 2-Oxobutanoate. 2-Oxobutanoate + CO2 + NADH + H+ <=> D-erythro-3-Methylmalate + NAD+ (R00994, EC 1.1.1.85). Catalysed by 3-isopropylmalate dehydrogenase: leuB.

[Further reactions]
- 2-Oxoglutarate <=> L-Glutamate. L-Alanine + 2-Oxoglutarate <=> Pyruvate + L-Glutamate (R00258, EC 2.6.1.2). Catalysed by alanine-synthesizing transaminase: BG90_3175.
- 2-Oxoglutarate => Succinyl-CoA. 2-Oxoglutarate + CoA + NAD+ <=> Succinyl-CoA + CO2 + NADH + H+ (R08549, EC 1.2.1.105). Catalysed by 2-oxoglutarate dehydrogenase E1 component: sucA (BG90_3568); dihydrolipoyl dehydrogenase: lpdA (BG90_2810), lpdA (BG90_3566), lpdA (BG90_3967); 2-oxoglutarate dehydrogenase E2 component (dihydrolipoamide succinyltransferase): sucB (BG90_3567).
- 2-Oxoadipate => Glutaryl-CoA. 2-Oxoadipate + CoA + NAD+ <=> Glutaryl-CoA + CO2 + NADH + H+ (R01933, EC 1.2.1.-). Catalysed by dihydrolipoyl dehydrogenase: lpdA; 2-oxoglutarate dehydrogenase E2 component (dihydrolipoamide succinyltransferase): sucB.
- 2-Oxoadipate <=> L-2-Aminoadipate. L-2-Aminoadipate + 2-Oxoglutarate <=> 2-Oxoadipate + L-Glutamate (R01939, EC 2.6.1.39). Catalysed by 2-aminoadipate transaminase: BG90_4993, BG90_509.
- Pyruvate => Acetyl-CoA. Pyruvate + CoA + NAD+ <=> Acetyl-CoA + CO2 + NADH + H+ (R00209, EC 1.2.1.104). Catalysed by pyruvate dehydrogenase E1 component: aceE (BG90_2808), aceE (BG90_4681); dihydrolipoyl dehydrogenase: lpdA; pyruvate dehydrogenase E2 component (dihydrolipoyllysine-residue acetyltransferase): aceF (BG90_2809), BG90_3193.
- 3-Methyl-2-oxobutanoic acid => 2-Methylpropanoyl-CoA. 3-Methyl-2-oxobutanoic acid + CoA + NAD+ <=> 2-Methylpropanoyl-CoA + CO2 + NADH + H+ (R01210, EC 1.2.1.25). Catalysed by 2-oxoisovalerate dehydrogenase E1 component subunit alpha: bkdA1 (BG90_3970), pdhA (BG90_4266); 2-oxoisovalerate dehydrogenase E1 component subunit beta: bkdA2 (BG90_3969), BG90_4267; dihydrolipoyl dehydrogenase: lpdA; 2-oxoisovalerate dehydrogenase E2 component (dihydrolipoyl transacylase): bkdB (BG90_3968), BG90_4268.
- 2-Oxobutanoate <=> (S)-2-Aminobutanoate. (S)-2-Aminobutanoate + 2-Oxoglutarate <=> 2-Oxobutanoate + L-Glutamate (R10991, EC 2.6.1.42). Catalysed by branched-chain amino acid aminotransferase: ilvE.
- (S)-3-Methyl-2-oxopentanoic acid => (S)-2-Methylbutanoyl-CoA. (S)-3-Methyl-2-oxopentanoic acid + CoA + NAD+ <=> (S)-2-Methylbutanoyl-CoA + CO2 + NADH + H+ (R03171, EC 1.2.1.25). Catalysed by 2-oxoisovalerate dehydrogenase E1 component subunit alpha: bkdA1, pdhA; 2-oxoisovalerate dehydrogenase E1 component subunit beta: bkdA2, BG90_4267; dihydrolipoyl dehydrogenase: lpdA; 2-oxoisovalerate dehydrogenase E2 component (dihydrolipoyl transacylase): bkdB, BG90_4268.
- alpha-Isopropylmalate => (2R,3S)-3-Isopropylmalate. (2R,3S)-3-Isopropylmalate <=> alpha-Isopropylmalate (R10170, EC 4.2.1.33). Catalysed by 3-isopropylmalate/(R)-2-methylmalate dehydratase large subunit: leuC; 3-isopropylmalate/(R)-2-methylmalate dehydratase small subunit: leuD.
- (2R,3S)-3-Isopropylmalate => 4-Methyl-2-oxopentanoate. (2R,3S)-3-Isopropylmalate + NAD+ <=> 4-Methyl-2-oxopentanoate + CO2 + NADH + H+ (R10052, EC 1.1.1.85). Catalysed by 3-isopropylmalate dehydrogenase: leuB.
- 4-Methyl-2-oxopentanoate <=> L-Leucine. L-Leucine + 2-Oxoglutarate <=> 4-Methyl-2-oxopentanoate + L-Glutamate (R01090, EC 2.6.1.42). Catalysed by branched-chain amino acid aminotransferase: ilvE.
- 4-Methyl-2-oxopentanoate => 3-Methylbutanoyl-CoA. 4-Methyl-2-oxopentanoate + CoA + NAD+ <=> 3-Methylbutanoyl-CoA + CO2 + NADH + H+ (R01651, EC 1.2.1.25). Catalysed by 2-oxoisovalerate dehydrogenase E1 component subunit alpha: bkdA1, pdhA; 2-oxoisovalerate dehydrogenase E1 component subunit beta: bkdA2, BG90_4267; dihydrolipoyl dehydrogenase: lpdA; 2-oxoisovalerate dehydrogenase E2 component (dihydrolipoyl transacylase): bkdB, BG90_4268.
- L-Alanine <=> Pyruvate. L-Alanine + Glyoxylate <=> Pyruvate + Glycine (R00369, EC 2.6.1.-). Catalysed by 2-aminoadipate transaminase: BG90_4993, BG90_509.
- 2-(2'-Methylthio)ethylmalic acid <=> 3-(2'-Methylthio)ethylmalic acid (R08620, EC 4.2.1.170). Catalysed by 3-isopropylmalate/(R)-2-methylmalate dehydratase large subunit: leuC.
- Links 2-Oxo-5-methylthiopentanoic acid and Homomethionine. 2-Oxo-5-methylthiopentanoic acid + L-Amino acid <=> Homomethionine + 2-Oxo acid (R08622, EC 2.6.1.-). Catalysed by branched-chain amino acid aminotransferase: ilvE.
- 2-(3'-Methylthio)propylmalic acid <=> 3-(3'-Methylthio)propylmalic acid (R08624, EC 4.2.1.170). Catalysed by 3-isopropylmalate/(R)-2-methylmalate dehydratase large subunit: leuC.
- Links 2-Oxo-6-methylthiohexanoic acid and Dihomomethionine. 2-Oxo-6-methylthiohexanoic acid + L-Amino acid <=> Dihomomethionine + 2-Oxo acid (R08626, EC 2.6.1.-). Catalysed by branched-chain amino acid aminotransferase: ilvE.
- 2-(4'-Methylthio)butylmalic acid <=> 3-(4'-Methylthio)butylmalic acid (R08628, EC 4.2.1.170). Catalysed by 3-isopropylmalate/(R)-2-methylmalate dehydratase large subunit: leuC.
- 2-(5'-Methylthio)pentylmalic acid <=> 3-(5'-Methylthio)pentylmalic acid (R08634, EC 4.2.1.170). Catalysed by 3-isopropylmalate/(R)-2-methylmalate dehydratase large subunit: leuC.
- 2-(6'-Methylthio)hexylmalic acid <=> 3-(6'-Methylthio)hexylmalic acid (R08641, EC 4.2.1.170). Catalysed by 3-isopropylmalate/(R)-2-methylmalate dehydratase large subunit: leuC.
- 2-(7'-Methylthio)heptylmalic acid <=> 3-(7'-Methylthio)heptylmalic acid (R08645, EC 4.2.1.170). Catalysed by 3-isopropylmalate/(R)-2-methylmalate dehydratase large subunit: leuC.

[Modules complete in this genome]
- Valine/isoleucine biosynthesis, pyruvate => valine / 2-oxobutanoate => isoleucine (M00019)
- Ornithine biosynthesis, glutamate => ornithine (M00028)
- Citrate cycle, first carbon oxidation, oxaloacetate => 2-oxoglutarate (M00010)
- Citrate cycle, second carbon oxidation, 2-oxoglutarate => oxaloacetate (M00011)
- Leucine biosynthesis, 2-oxoisovalerate => 2-oxoisocaproate (M00432)
- Pyruvate oxidation, pyruvate => acetyl-CoA (M00307)
